One subsystem of 2026097.4 (emmamglass/bacterialvaginosis_interactions), a genome-scale metabolic model of Bifidobacteriaceae bacterium VN002: 3 reactions and 5 genes.
The model file names no subsystems; reactions are grouped by the subsystem or pathway that their identifiers have in BiGG, VMH, KEGG or MetaCyc, so a group may be only a fragment of its pathway.
The model names genes by KEGG entries, such as gvg:HMPREF0421_20490. These are probably homologs, not this organism's own genes.

1. Glutamate Racemase, EC 5.1.1.3
   L-Glutamate <=> D-Glutamate  (cytosol)
   Genes: gvg:HMPREF0421_20490

2. UDP-N-acetylmuramoyl-L-alanine:D-glutamate ligase(ADP-forming), EC 6.3.2.9
   UDP-N-acetylmuramoyl-L-alanine + ATP + D-Glutamate => UDP-N-acetylmuramoyl-L-alanyl-D-glutamate + ADP + Phosphate + H+  (cytosol)
   Genes: gvg:HMPREF0421_20472 or hmo:HM1_2057

3. UDP-N-acetylmuramate:L-alanine ligase (ADP-forming), EC 6.3.2.8
   UDP-MurNAc + ATP + L-Alanine => UDP-N-acetylmuramoyl-L-alanine + ADP + Phosphate + H+  (cytosol)
   Genes: gvg:HMPREF0421_20475 or ndk:I601_2734

Subsystem: D-Glutamine and D-glutamate metabolism